# Cysteine and methionine metabolism - Chlamydia trachomatis E/SotonE4
KEGG pathway ctre00270
Organism: Chlamydia trachomatis E/SotonE4 (Prokaryotes > Bacteria > Chlamydiota > Chlamydia)
The steps and any description are KEGG's general ones. This genome's genes are matched to them by orthology.
Class: Metabolism > Amino acid metabolism

Reactions
  5'-Methylthioadenosine => S-Methyl-5-thio-D-ribose 1-phosphate. 5'-Methylthioadenosine + Orthophosphate <=> Adenine + S-Methyl-5-thio-D-ribose 1-phosphate (R01402, EC 2.4.2.28). Catalysed by purine-nucleoside/S-methyl-5'-thioadenosine phosphorylase / adenosine deaminase: SOTONE4_00059.
  L-Aspartate => 4-Phospho-L-aspartate. ATP + L-Aspartate <=> ADP + 4-Phospho-L-aspartate (R00480, EC 2.7.2.4). Catalysed by aspartate kinase: SOTONE4_00381.
  4-Phospho-L-aspartate => L-Aspartate 4-semialdehyde. L-Aspartate 4-semialdehyde + Orthophosphate + NADP+ <=> 4-Phospho-L-aspartate + NADPH + H+ (R02291, EC 1.2.1.11). Catalysed by aspartate-semialdehyde dehydrogenase: SOTONE4_00382.
  3-Sulfino-L-alanine => 3-Sulfinylpyruvate. 3-Sulfino-L-alanine + 2-Oxoglutarate <=> 3-Sulfinylpyruvate + L-Glutamate (R02619, EC 2.6.1.1). Catalysed by aspartate aminotransferase: SOTONE4_00674.
  L-Cysteine <=> Mercaptopyruvate. L-Cysteine + 2-Oxoglutarate <=> Mercaptopyruvate + Glutamate (R00896, EC 2.6.1.1). Catalysed by aspartate aminotransferase: SOTONE4_00674.
  L-Cysteate <=> 3-Sulfopyruvate. L-Cysteate + 2-Oxoglutarate <=> 3-Sulfopyruvate + L-Glutamate (R02433, EC 2.6.1.1). Catalysed by aspartate aminotransferase: SOTONE4_00674.
  (2R)-3-Sulfolactate <=> 3-Sulfopyruvate. (2R)-3-Sulfolactate + NAD+ <=> 3-Sulfopyruvate + NADH + H+ (R07136, EC 1.1.1.37). Catalysed by malate dehydrogenase: SOTONE4_00395.
